Cardiolipin Biosynthesis CL(11:0/i-12:0/i-13:0/15:0) (SMP0613766)

Organism: Rattus norvegicus
Category: Metabolite Pathway / Metabolic
Propagated by homology from SMP0186963

Description:
Cardiolipin (CL) is an important component of the inner mitochondrial membrane where it constitutes about 20% of the total lipid composition. It is essential for the optimal function of numerous enzymes that are involved in mitochondrial energy metabolism (Wikipedia). Cardiolipin biosynthesis occurs mainly in the mitochondria, but there also exists an alternative synthesis route for CDP-diacylglycerol that takes place in the endoplasmic reticulum. This second route may supplement this pathway. All membrane-localized enzymes are coloured dark green in the image. First, dihydroxyacetone phosphate (or glycerone phosphate) from glycolysis is used by the cytosolic enzyme glycerol-3-phosphate dehydrogenase [NAD(+)] to synthesize sn-glycerol 3-phosphate. Second, the mitochondrial outer membrane enzyme glycerol-3-phosphate acyltransferase esterifies an acyl-group to the sn-1 position of sn-glycerol 3-phosphate to form 1-acyl-sn-glycerol 3-phosphate (lysophosphatidic acid or LPA). Third, the enzyme 1-acyl-sn-glycerol-3-phosphate acyltransferase converts LPA into phosphatidic acid (PA or 1,2-diacyl-sn-glycerol 3-phosphate) by esterifying an acyl-group to the sn-2 position of the glycerol backbone. PA is then transferred to the inner mitochondrial membrane to continue cardiolipin synthesis. Fourth, magnesium-dependent phosphatidate cytidylyltransferase catalyzes the conversion of PA into CDP-diacylglycerol. Fifth, CDP-diacylglycerol--glycerol-3-phosphate 3-phosphatidyltransferase synthesizes phosphatidylglycerophosphate (PGP). Sixth, phosphatidylglycerophosphatase and protein-tyrosine phosphatase dephosphorylates PGP to form phosphatidylglycerol (PG). Last, cardiolipin synthase catalyzes the synthesis of cardiolipin by transferring a phosphatidyl group from a second CDP-diacylglycerol to PG. It requires a divalent metal cation cofactor.

References:
PMID 15057822, PMID 22673903, PMID 15489334, PMID 15632090